480.345 (emmamglass/Bacterial_Pathogens_GENRE_Database): Sulfur metabolism
Organism: Moraxella catarrhalis
3 reactions and 4 genes.
The model file names no subsystems; reactions are grouped by the subsystem or pathway that their identifiers have in BiGG, VMH, KEGG or MetaCyc, so a group may be only a fragment of its pathway.
Gene identifiers with a prefix, such as tvi:Thivi_1726, appear to be sequence matches in KEGG and can belong to other species.

reaction | equation | compartment | EC | gene rule | PMID
hydrogen-sulfide:flavocytochrome c oxidoreductase | H2S + 2 Cytochrome c3+ <-> S + H+ + 2 Cytochrome c2+ | cytosol | 1.8.2.3 | tvi:Thivi_1726 | -
Phosphoadenylyl-Sulfate Reductase (Thioredoxin) | 3-phosphoadenylylsulfate + trdrd <-> Sulfite + Adenosine 3-5-bisphosphate + H+ + trdox | cytosol | 1.8.4.8 | tsl:A3L11_09775 or mcs:DR90_1800 | -
alkanesulfonate, reduced-FMN:oxygen oxidoreductase | Alkanesulfonate + O2 + FMNH2 <-> H2O + FMN + Sulfite + RCHO | cytosol | 1.14.14.5 | pam:PANA_1376 | -

Genes: tvi:Thivi_1726, tsl:A3L11_09775, mcs:DR90_1800, pam:PANA_1376